487215.4 (emmamglass/PATHGENN): Glycerophospholipid metabolism
Organism: Streptococcus pyogenes Alab49
11 reactions and 9 genes.
The model file names no subsystems; reactions are grouped by the subsystem or pathway that their identifiers have in BiGG, VMH, KEGG or MetaCyc, so a group may be only a fragment of its pathway.
The model names genes by KEGG entries, such as lbj:LBJ_1632. These are probably homologs, not this organism's own genes.

- ps_BS + H+ <=> Phosphatidylethanolamine + CO2 in the cytosol. Phsophatidyl-L-serine carboxy-lyase (EC 4.1.1.65), encoded by lbj:LBJ_1632.
- CTP + 1,2-diacyl-sn-glycerol 3-phosphate <=> PPi + CDP-diacylglycerol in the cytosol. CTP:phosphatidate cytidyltransferase (EC 2.7.7.41), encoded by spy:SPy_1964.
- CDP-diacylglycerol + Glycerol-3-phosphate <=> CMP + H+ + Phosphatidylglycerophosphate in the cytosol. CDPdiacylglycerol:sn-glycerol-3-phosphate 3-phosphatidyltransferase (EC 2.7.8.5), encoded by spg:SpyM3_1847.
- Phosphatidylglycerophosphate + H2O <=> Phosphatidylglycerol + Phosphate in the cytosol. Phosphatidylglycerophosphate phosphohydrolase (EC 3.1.3.27), encoded by bpu:BPUM_2891 or spyh:L897_07820.
- 2 Phosphatidylglycerol <=> Glycerol + Cardiolipin in the cytosol. cardiolipin synthase (EC 2.7.8.-), encoded by spg:SpyM3_0852.
- Glycerophosphoethanolamine + H2O => Aminoethanol + H+ + Glycerol-3-phosphate in the cytosol. Glycerophosphodiester phosphodiesterase (Glycerophosphoethanolamine) (EC 3.1.4.2, 3.1.4.46), encoded by spy:SPy_0839.
- Glycerol-3-phosphate + O2 => H2O2 + Glycerone-phosphate in the cytosol. Glycerol-3-Phosphate Oxidase (EC 1.1.3.21), encoded by stz:SPYALAB49_001423.
- NAD + Glycerol-3-phosphate <=> NADH + H+ + Glycerone-phosphate in the cytosol. 1.1.1.8-RXN (EC 1.1.1.94), encoded by stz:SPYALAB49_000227.
- NADP + Glycerol-3-phosphate <=> NADPH + H+ + Glycerone-phosphate in the cytosol. Glycerol-3-Phosphate Dehydrogenase (Nad(P)+)-(Nadp) (EC 1.1.1.94), encoded by stz:SPYALAB49_000227.
- CTP + Glycerol-3-phosphate <=> PPi + CDPglycerol in the cytosol. CTP:sn-glycerol-3-phosphate cytidylyltransferase (EC 2.7.7.39), no gene assigned.
- Glycerophosphocholine + H2O => Choline + H+ + Glycerol-3-phosphate in the cytosol. Sn-Glycero-3-Phosphocholine Glycerophosphohydrolase (EC 3.1.4.2, 3.1.4.46), encoded by spy:SPy_0839.